Lactobacillus uvarum DSM 19971 (Tjmoutinho/Lactobacillus): Riboflavin metabolism
Organism: Liquorilactobacillus uvarum DSM 19971
8 reactions and 5 genes.
The model file names no subsystems; reactions are grouped by the subsystem or pathway that their identifiers have in BiGG, VMH, KEGG or MetaCyc, so a group may be only a fragment of its pathway.

reaction | equation | compartment | EC | gene rule | PMID
D-ribulose 5-phosphate formate-lyase (L-3,4-dihydroxybutan-2-one 4-phosphate-forming) | D-Ribulose5-phosphate -> Formate + H+ + 3-4-dihydroxy-2-butanone4-phosphate | cytosol | 4.1.99.12 | 1423812_._3_._peg_._2225 and 1423812_._3_._peg_._2225 | -
5-amino-6-(D-ribitylamino)uracil butanedionetransferase | 4--1-D-Ribitylamino-5-aminouracil + 3-4-dihydroxy-2-butanone4-phosphate <-> 2 H2O + Phosphate + H+ + 6-7-Dimethyl-8--1-D-ribityllumazine | cytosol | 2.5.1.78 | 1423812_._3_._peg_._2226 | -
6,7-Dimethyl-8-(1-D-ribityl)lumazine:6,7-dimethyl-8-(1-D-ribityl)lumazine 2,3-butanediyltransferase | H+ + 2 6-7-Dimethyl-8--1-D-ribityllumazine -> Riboflavin + 4--1-D-Ribitylamino-5-aminouracil | cytosol | 2.5.1.9 | 1423812_._3_._peg_._2224 | -
ATP:riboflavin 5'-phosphotransferase | ATP + Riboflavin <-> ADP + FMN + H+ | cytosol | 2.7.1.26 | 1423812_._3_._peg_._1793 and 1423812_._3_._peg_._1793 | -
ATP:FMN adenylyltransferase | ATP + FMN -> PPi + FAD | cytosol | 2.7.7.2 | 1423812_._3_._peg_._1793 and 1423812_._3_._peg_._1793 | -
GTP 7,8-8,9-dihydrolase (diphosphate-forming) | 3 H2O + GTP -> PPi + Formate + 3 H+ + 2,5-Diamino-6-(5'-phosphoribosylamino)-4-pyrimidineone | cytosol | 3.5.4.25 | 1423812_._3_._peg_._2225 | -
2,5-Diamino-6-hydroxy-4-(5-phosphoribosylamino)-pyrimidine 2-aminohydrolase | H2O + H+ + 2,5-Diamino-6-(5'-phosphoribosylamino)-4-pyrimidineone -> NH3 + 5-Amino-6--5-phosphoribosylaminouracil | cytosol | 3.5.4.26 | 1423812_._3_._peg_._2223 and 1423812_._3_._peg_._2223 | -
5-amino-6-(5-phosphoribitylamino)uracil:NADP+ 1'-oxidoreductase | NADP + 5-Amino-6--5-phosphoribitylaminouracil <-> NADPH + H+ + 5-Amino-6--5-phosphoribosylaminouracil | cytosol | 1.1.1.193 | 1423812_._3_._peg_._2223 or 1423812_._3_._peg_._2223 | -